metaCycRxns (SysBioChalmers/RAVEN): 4-hydroxy-2(1H)-quinolone biosynthesis
Organism: an organism or community that the file does not name
5 reactions.

reaction | equation | compartment | EC | gene rule | PMID
Chorismate pyruvate-lyase (amino-accepting) | Chorismate + L-Glutamine <-> Anthranilate + L-Glutamate + H+ + Pyruvate | several | 4.1.3.27 | - | -
Anthranilate:CoA ligase (AMP-forming) | Anthranilate + ATP + CoA -> Anthranilyl-CoA + AMP + PPi | several | 6.2.1.32 | - | -
RXN-17709 | Anthranilyl-CoA + -Cys- -> CoA + S-anthraniloyl-L-cysteine residue | several | - | - | -
RXN-17702 | Malonyl-CoA + H+ + S-anthraniloyl-L-cysteine residue -> CO2 + (2-aminobenzoyl)acetyl-CoA + -Cys- | several | - | - | 19694421
RXN-17704 | (2-aminobenzoyl)acetyl-CoA -> 4-Hydroxy-2-quinolone + CoA | several | - | - | 19694421